2,5-xylenol and 3,5-xylenol degradation in Faecalibacterium taiwanense
Subsystem of faecalibacterium_taiwanense (brovolia/bacmodel), a genome-scale metabolic model of Faecalibacterium taiwanense. It holds 3 reactions and 3 genes.

reaction | equation | compartment | EC | gene rule | PMID
rxn01902_c0: Phenylethylalcohol:NAD+ oxidoreductase | NAD + 2-phenylethanol <=> H+ + NADH + alpha-Tolualdehyde | cytosol | 1.1.1.1 | scaffold1_size448814_174 or scaffold4_size319973_185 | -
rxn02749_c0: (R)-2-Methylmalate hydro-lyase | D-Citramalate <=> H2O + Citraconate | cytosol | 4.2.1.35 | scaffold6_size222276_37 | -
rxn02996_c0: 4-Hydroxyphenylethanol:NAD+ oxidoreductase | NAD + Tyrosol <=> H+ + NADH + 4-Hydroxyphenylacetaldehyde | cytosol | 1.1.1.1 | scaffold1_size448814_174 or scaffold4_size319973_185 | -

Genes: scaffold1_size448814_174, scaffold4_size319973_185, scaffold6_size222276_37